One subsystem of AGORA 1.03 Staphylococcus saprophyticus subsp. saprophyticus ATCC 15305, a genome-scale metabolic model of Staphylococcus saprophyticus subsp. saprophyticus ATCC 15305: 3 reactions and 5 genes.

- 4 H+ [cytosol] + 0.5 O2 [cytosol] + Ubiquinol-8 [cytosol] -> H2O [cytosol] + 4 H+ [extracellular space] + Ubiquinone-8 [cytosol]. Cytochrome Cbb3 oxidase (Ubiquinol), encoded by 342451.4.peg.1781 and 342451.4.peg.1784 and 342451.4.peg.1785 and 342451.4.peg.1786.
- 4 H+ [cytosol] + Menaquinol 8 [cytosol] + 0.5 O2 [cytosol] -> H2O [cytosol] + 4 H+ [extracellular space] + Menaquinone 8 [cytosol]. Cytochrome oxidase, proton pump (Menaquinol), encoded by 342451.4.peg.1781 and 342451.4.peg.1784 and 342451.4.peg.1785 and 342451.4.peg.1786.
- H2O + Diphosphate -> H+ + 2 phosphate in the cytosol. Inorganic Diphosphatase (EC 3.6.1.1), encoded by g.966.peg.2183.

Genes: 342451.4.peg.1781, 342451.4.peg.1784, 342451.4.peg.1785, 342451.4.peg.1786, g.966.peg.2183

Subsystem: Oxidative phosphorylation